One subsystem of Bifidobacterium longum DJO10A (maitevs/proyecto_redes), a genome-scale metabolic model of Bifidobacterium longum DJO10A: 415 reactions and 31 genes (part 1 of 2).
The model file names no subsystems; reactions are grouped by the subsystem or pathway that their identifiers have in BiGG, VMH, KEGG or MetaCyc, so a group may be only a fragment of its pathway.

1. Transport of D-Fructose via Uniport
   D-Fructose [extracellular] <=> D-Fructose [cytosol]

2. Galactose Transport (Uniport)
   D-Galactose [extracellular] <=> D-Galactose [cytosol]

3. Fatty Acid Transport via Diffusion
   Octadecanoate (n-C18:0) [extracellular] <=> Octadecanoate (n-C18:0) [cytosol]

4. Transport of Thf, Extracellular
   5-Methyltetrahydrofolate [cytosol] => 5-Methyltetrahydrofolate [extracellular]

5. Orotate Transporter
   H+ [extracellular] + Orotate [extracellular] => H+ [cytosol] + Orotate [cytosol]

6. Calcium transport via proton antiport, irreversible
   Calcium(2+) [extracellular] + H+ [cytosol] => Calcium(2+) [cytosol] + H+ [extracellular]

7. Siroheme transport via ABC system
   ATP-energy [cytosol] + H2O [cytosol] + Siroheme [extracellular] => ADP [cytosol] + H+ [cytosol] + phosphate [cytosol] + Siroheme [cytosol]

8. Nicotinic acid transport by proton symport reversible
   H+ [cytosol] + Nicotinate [cytosol] <=> H+ [extracellular] + Nicotinate [extracellular]

9. Riboflavin transport in via proton symport reversible
   H+ [extracellular] + Riboflavin [extracellular] <=> H+ [cytosol] + Riboflavin [cytosol]
   Genes: 6666666.58915.peg.75

10. Xanthine transport in via proton symport
   H+ [extracellular] + Xanthine [extracellular] <=> H+ [cytosol] + Xanthine [cytosol]
   Genes: 6666666.58915.peg.1353 or 6666666.58915.peg.663

11. Pantothenate transport via ECF transporter
   ATP-energy [cytosol] + H2O [cytosol] + (R)-Pantothenate [extracellular] => ADP [cytosol] + H+ [cytosol] + phosphate [cytosol] + (R)-Pantothenate [cytosol]

12. L-rhamnose transport via proton symport
   H+ [extracellular] + L-Rhamnose [extracellular] <=> H+ [cytosol] + L-Rhamnose [cytosol]

13. Formate transport via diffusion
   Formate [extracellular] <=> Formate [cytosol]

14. L-alanyl-L-aspartate transport via ABC system
   L-alanyl-L-aspartate [extracellular] + ATP-energy [cytosol] + H2O [cytosol] => ADP [cytosol] + L-alanyl-L-aspartate [cytosol] + H+ [cytosol] + phosphate [cytosol]
   Genes: (6666666.58915.peg.1236 or 6666666.58915.peg.595 or 6666666.58915.peg.280) or 6666666.58915.peg.953 or 6666666.58915.peg.240

15. L-alanyl-L-glutamine transport via ABC system
   L-alanyl-L-glutamine [extracellular] + ATP-energy [cytosol] + H2O [cytosol] => ADP [cytosol] + L-alanyl-L-glutamine [cytosol] + H+ [cytosol] + phosphate [cytosol]
   Genes: (6666666.58915.peg.1236 or 6666666.58915.peg.595 or 6666666.58915.peg.280) or 6666666.58915.peg.953 or 6666666.58915.peg.240

16. L-alanyl-L-glutamate transport via ABC system
   L-alanyl-L-glutamate [extracellular] + ATP-energy [cytosol] + H2O [cytosol] => ADP [cytosol] + L-alanyl-L-glutamate [cytosol] + H+ [cytosol] + phosphate [cytosol]
   Genes: (6666666.58915.peg.1236 or 6666666.58915.peg.595 or 6666666.58915.peg.280) or 6666666.58915.peg.953 or 6666666.58915.peg.240

17. L-alanylglycine transport via ABC system
   L-alanylglycine [extracellular] + ATP-energy [cytosol] + H2O [cytosol] => ADP [cytosol] + L-alanylglycine [cytosol] + H+ [cytosol] + phosphate [cytosol]
   Genes: (6666666.58915.peg.1236 or 6666666.58915.peg.595 or 6666666.58915.peg.280) or 6666666.58915.peg.953 or 6666666.58915.peg.240

18. L-alanyl-L-histidine transport via ABC system
   L-alanyl-L-histidine [extracellular] + ATP-energy [cytosol] + H2O [cytosol] => ADP [cytosol] + L-alanyl-L-histidine [cytosol] + H+ [cytosol] + phosphate [cytosol]
   Genes: (6666666.58915.peg.1236 or 6666666.58915.peg.595 or 6666666.58915.peg.280) or 6666666.58915.peg.953 or 6666666.58915.peg.240

19. L-alanyl-L-leucine transport via ABC system
   L-alanyl-L-leucine [extracellular] + ATP-energy [cytosol] + H2O [cytosol] => ADP [cytosol] + L-alanyl-L-leucine [cytosol] + H+ [cytosol] + phosphate [cytosol]
   Genes: (6666666.58915.peg.1236 or 6666666.58915.peg.595 or 6666666.58915.peg.280) or 6666666.58915.peg.953 or 6666666.58915.peg.240

20. L-alanyl-L-threonine transport via ABC system
   L-alanyl-L-threonine [extracellular] + ATP-energy [cytosol] + H2O [cytosol] => ADP [cytosol] + L-alanyl-L-threonine [cytosol] + H+ [cytosol] + phosphate [cytosol]
   Genes: (6666666.58915.peg.1236 or 6666666.58915.peg.595 or 6666666.58915.peg.280) or 6666666.58915.peg.953 or 6666666.58915.peg.240

21. L-cysteinylglycine transport via ABC system
   ATP-energy [cytosol] + L-cysteinylglycine [extracellular] + H2O [cytosol] => ADP [cytosol] + L-cysteinylglycine [cytosol] + H+ [cytosol] + phosphate [cytosol]
   Genes: (6666666.58915.peg.1236 or 6666666.58915.peg.595 or 6666666.58915.peg.280) or 6666666.58915.peg.953 or 6666666.58915.peg.240

22. CO2 Transporter via Diffusion
   CO2 [extracellular] <=> CO2 [cytosol]

23. Glycyl-L-asparagine transport via ABC system
   ATP-energy [cytosol] + Glycyl-L-asparagine [extracellular] + H2O [cytosol] => ADP [cytosol] + Glycyl-L-asparagine [cytosol] + H+ [cytosol] + phosphate [cytosol]
   Genes: (6666666.58915.peg.1236 or 6666666.58915.peg.595 or 6666666.58915.peg.280) or 6666666.58915.peg.953 or 6666666.58915.peg.240

24. Glycyl-L-aspartate transport via ABC system
   ATP-energy [cytosol] + Glycyl-L-aspartate [extracellular] + H2O [cytosol] => ADP [cytosol] + Glycyl-L-aspartate [cytosol] + H+ [cytosol] + phosphate [cytosol]
   Genes: (6666666.58915.peg.1236 or 6666666.58915.peg.595 or 6666666.58915.peg.280) or 6666666.58915.peg.953 or 6666666.58915.peg.240

25. Glycyl-L-glutamine transport via ABC system
   ATP-energy [cytosol] + Glycyl-L-glutamine [extracellular] + H2O [cytosol] => ADP [cytosol] + Glycyl-L-glutamine [cytosol] + H+ [cytosol] + phosphate [cytosol]
   Genes: (6666666.58915.peg.1236 or 6666666.58915.peg.595 or 6666666.58915.peg.280) or 6666666.58915.peg.953 or 6666666.58915.peg.240

26. Glycyl-L-glutamate transport via ABC system
   ATP-energy [cytosol] + Glycyl-L-glutamate [extracellular] + H2O [cytosol] => ADP [cytosol] + Glycyl-L-glutamate [cytosol] + H+ [cytosol] + phosphate [cytosol]
   Genes: (6666666.58915.peg.1236 or 6666666.58915.peg.595 or 6666666.58915.peg.280) or 6666666.58915.peg.953 or 6666666.58915.peg.240

27. Transport of Glycylleucine by the Apical Pept1 Amino Acid Transporters
   Glycylleucine [extracellular] + H+ [extracellular] => Glycylleucine [cytosol] + H+ [cytosol]
   Genes: (6666666.58915.peg.1236 or 6666666.58915.peg.595 or 6666666.58915.peg.280) or 6666666.58915.peg.953 or 6666666.58915.peg.240

28. Hydrolysis of Glycylleucine, EC 3.4.11.2
   Glycylleucine + H2O <=> Glycine + L-leucine  (cytosol)
   Genes: 6666666.58915.peg.938 or 6666666.58915.peg.988 or 6666666.58915.peg.938 or 6666666.58915.peg.1968

29. Hydrolysis of Prolylglycine, EC 3.4.13.18
   Glycylproline + H2O <=> Glycine + L-proline  (cytosol)
   Genes: 6666666.58915.peg.938 or 6666666.58915.peg.988 or 6666666.58915.peg.938 or 6666666.58915.peg.1968

30. Proline transporter
   Sodium [extracellular] + L-proline [extracellular] <=> Sodium [cytosol] + L-proline [cytosol]
   Genes: 6666666.58915.peg.1444

31. Glycyl-L-methionine transport via ABC system
   ATP-energy [cytosol] + Glycyl-L-methionine [extracellular] + H2O [cytosol] => ADP [cytosol] + Glycyl-L-methionine [cytosol] + H+ [cytosol] + phosphate [cytosol]
   Genes: (6666666.58915.peg.1236 or 6666666.58915.peg.595 or 6666666.58915.peg.280) or 6666666.58915.peg.953 or 6666666.58915.peg.240

32. Glycyl-L-phenylalanine transport via ABC system
   ATP-energy [cytosol] + Glycylphenylalanine [extracellular] + H2O [cytosol] => ADP [cytosol] + Glycylphenylalanine [cytosol] + H+ [cytosol] + phosphate [cytosol]
   Genes: (6666666.58915.peg.1236 or 6666666.58915.peg.595 or 6666666.58915.peg.280) or 6666666.58915.peg.953 or 6666666.58915.peg.240

33. Glycyl-L-proline transport via ABC system
   ATP-energy [cytosol] + Glycylproline [extracellular] + H2O [cytosol] => ADP [cytosol] + Glycylproline [cytosol] + H+ [cytosol] + phosphate [cytosol]
   Genes: (6666666.58915.peg.1236 or 6666666.58915.peg.595 or 6666666.58915.peg.280) or 6666666.58915.peg.953 or 6666666.58915.peg.240

34. H2O Transport via Diffusion
   H2O [extracellular] <=> H2O [cytosol]

35. Mercury (Hg+2) ABC transporter
   ATP-energy [cytosol] + H2O [cytosol] + Hg2+ [cytosol] => ADP [cytosol] + H+ [cytosol] + Hg2+ [extracellular] + phosphate [cytosol]
   Genes: 6666666.58915.peg.822 or 6666666.58915.peg.1398 or 6666666.58915.peg.1254

36. L-Lactate Reversible Transport via Proton Symport
   H+ [extracellular] + L-lactate [extracellular] <=> H+ [cytosol] + L-lactate [cytosol]

37. L-methionyl-L-alanine transport via ABC system
   ATP-energy [cytosol] + H2O [cytosol] + L-methionyl-L-alanine [extracellular] => ADP [cytosol] + H+ [cytosol] + L-methionyl-L-alanine [cytosol] + phosphate [cytosol]
   Genes: (6666666.58915.peg.1236 or 6666666.58915.peg.595 or 6666666.58915.peg.280) or 6666666.58915.peg.953 or 6666666.58915.peg.240

38. Sodium Proton Antiporter (H:Na Is 1:1)
   H+ [extracellular] + Sodium [cytosol] <=> H+ [cytosol] + Sodium [extracellular]
   Genes: (6666666.58915.peg.905 and 6666666.58915.peg.1528) or 6666666.58915.peg.719 or 6666666.58915.peg.1528

39. O2 Transport (Diffusion)
   O2 [extracellular] <=> O2 [cytosol]

40. Lead (Pb+2) ABC transporter
   ATP-energy [cytosol] + H2O [cytosol] + Lead [cytosol] => ADP [cytosol] + H+ [cytosol] + Lead [extracellular] + phosphate [cytosol]
   Genes: 6666666.58915.peg.822 or 6666666.58915.peg.1398 or 6666666.58915.peg.1254

41. Transport of Orthophosphate
   H+ [extracellular] + phosphate [extracellular] <=> H+ [cytosol] + phosphate [cytosol]
   Genes: 6666666.58915.peg.680

42. Diphosphate export via proton symport
   H+ [cytosol] + Diphosphate [cytosol] => H+ [extracellular] + Diphosphate [extracellular]
   Genes: 6666666.58915.peg.680

43. Succinate transport via proton symport
   H+ [extracellular] + Succinate [extracellular] <=> H+ [cytosol] + Succinate [cytosol]

44. Urea Transport via Facilitate Diffusion
   Urea [extracellular] <=> Urea [cytosol]

45. Major Facilitator (Mfs) Tcdb:2.A.1.14.6
   Chloride [extracellular] <=> Chloride [cytosol]
   Genes: 6666666.58915.peg.1392 or 6666666.58915.peg.724

46. L-cysteine reversible transport via proton symport
   L-cysteine [extracellular] + H+ [extracellular] <=> L-cysteine [cytosol] + H+ [cytosol]

47. L-Alanine Reversible Transport via Proton Symport
   L-alanine [extracellular] + H+ [extracellular] <=> L-alanine [cytosol] + H+ [cytosol]

48. Transport of Ammonium ion
   Ammonium [extracellular] <=> Ammonium [cytosol]

49. Acetate transporter
   Acetate [extracellular] <=> Acetate [cytosol]

50. Deoxyribose transport via ABC system
   ATP-energy [cytosol] + 2-deoxy-D-ribose [extracellular] + H2O [cytosol] => ADP [cytosol] + 2-deoxy-D-ribose [cytosol] + H+ [cytosol] + phosphate [cytosol]
   Genes: 6666666.58915.peg.67

51. Glycerol Transport via Channel
   Glycerol [cytosol] <=> Glycerol [extracellular]
   Genes: 6666666.58915.peg.1255

52. Hypoxanthine Transport
   Hypoxanthine [extracellular] <=> Hypoxanthine [cytosol]
   Genes: 6666666.58915.peg.1725

53. D-Xylose Reversible Transport
   Aldehydo-D-xylose [extracellular] <=> Aldehydo-D-xylose [cytosol]
   Genes: 6666666.58915.peg.1816 or 6666666.58915.peg.1048

54. Transport of Pyridoxine via Diffusion
   Pyridoxine [extracellular] <=> Pyridoxine [cytosol]
   Genes: 6666666.58915.peg.1345

55. Transport of Pyridoxal
   Pyridoxal [extracellular] <=> Pyridoxal [cytosol]
   Genes: 6666666.58915.peg.1345

56. Transport of Pyridoxamine via Diffusion
   Pyridoxamine [extracellular] <=> Pyridoxamine [cytosol]
   Genes: 6666666.58915.peg.1345

57. Biotin transport via ABC system
   ATP-energy [cytosol] + Biotin [extracellular] + H2O [cytosol] => ADP [cytosol] + Biotin [cytosol] + H+ [cytosol] + phosphate [cytosol]
   Genes: 6666666.58915.peg.1689

58. Biotin uptake via permease (reversible)
   Biotin [extracellular] <=> Biotin [cytosol]

59. Acetaldehyde Reversible Transport
   Acetaldehyde [extracellular] <=> Acetaldehyde [cytosol]

60. Menaquinone secretion (menaquinone 7)
   Menaquinone 7 [extracellular] => Menaquinone 7 [cytosol]

61. Menaquinone Secretion/ Uptake (Menaquinone 8)
   Menaquinone 8 [cytosol] <=> Menaquinone 8 [extracellular]

62. Transport of 4-Aminobutyrate  via Proton Symport, Reversible
   4-Aminobutanoate [extracellular] + H+ [extracellular] <=> 4-Aminobutanoate [cytosol] + H+ [cytosol]

63. Guanine transport in via proton symport
   Guanine [extracellular] + H+ [extracellular] => Guanine [cytosol] + H+ [cytosol]

64. Ethanol reversible transport via proton symport
   Ethanol [extracellular] + H+ [extracellular] <=> Ethanol [cytosol] + H+ [cytosol]

65. D-ribose transport out via ABC system
   ATP-energy [cytosol] + H2O [cytosol] + D-ribose [cytosol] => ADP [cytosol] + H+ [cytosol] + phosphate [cytosol] + D-ribose [extracellular]
   Genes: 6666666.58915.peg.67

66. 4-aminobenzoic acid transport via proton symport
   4-Aminobenzoate [extracellular] + H+ [extracellular] => 4-Aminobenzoate [cytosol] + H+ [cytosol]

67. Dextrin uptake via ABC transporter
   ATP-energy [cytosol] + Dextrin [extracellular] + H2O [cytosol] => ADP [cytosol] + Dextrin [cytosol] + H+ [cytosol] + phosphate [cytosol]

68. Stachyose transport via ABC system (import)
   ATP-energy [cytosol] + H2O [cytosol] + Stachyose [extracellular] => ADP [cytosol] + H+ [cytosol] + phosphate [cytosol] + Stachyose [cytosol]

69. Adenine transport in via proton symport
   Adenine [extracellular] + H+ [extracellular] => Adenine [cytosol] + H+ [cytosol]

70. Bile acid transport, cholate
   Cholate [extracellular] + H+ [extracellular] <=> Cholate [cytosol] + H+ [cytosol]

71. Bile acid transport, chenodeoxycholate
   Chenodeoxycholate [extracellular] + H+ [extracellular] <=> Chenodeoxycholate [cytosol] + H+ [cytosol]

72. Deoxycholate exporter
   Deoxycholic acid [cytosol] + H+ [cytosol] <=> Deoxycholic acid [extracellular] + H+ [extracellular]

73. Lithocholate exporter
   H+ [cytosol] + Lithocholate [cytosol] <=> H+ [extracellular] + Lithocholate [extracellular]

74. Folate secretion
   Folate [cytosol] => Folate [extracellular]

75. Tetrahydrofolate secretion
   5,6,7,8-Tetrahydrofolate [cytosol] => 5,6,7,8-Tetrahydrofolate [extracellular]

76. Cobalamin secretion
   Cob(I)alamin [cytosol] => Cob(I)alamin [extracellular]

77. Valerate Transport via Proton Symport, Reversible
   H+ [extracellular] + Valeric Acid [extracellular] <=> H+ [cytosol] + Valeric Acid [cytosol]

78. Lactulose transport via proton symport
   H+ [extracellular] + Lactulose [extracellular] <=> H+ [cytosol] + Lactulose [cytosol]

79. 7-Aminoclonazepam transport, reversible, hypothetical reaction
   7-Aminoclonazepam [extracellular] <=> 7-Aminoclonazepam [cytosol]

80. 7-Amino Nitrozepam transport, reversible, hypothetical reaction
   7-Amino Nitrozepam [extracellular] <=> 7-Amino Nitrozepam [cytosol]

81. Clonazepam transport, reversible, hypothetical reaction
   Clonazepam [extracellular] <=> Clonazepam [cytosol]

82. Nitrosochloramphenicol transport, reversible, hypothetical reaction
   Nitrosochloramphenicol [extracellular] <=> Nitrosochloramphenicol [cytosol]

83. Nitrazepam transport, reversible, hypothetical reaction
   Nitrazepam, Benzalin, Neozepam [extracellular] <=> Nitrazepam, Benzalin, Neozepam [cytosol]

84. Beta-glucuronidase reaction product export Benzoate
   Benzoate [cytosol] => Benzoate [extracellular]

85. Fumarate irreversible transport via symport
   Fumarate [extracellular] + H+ [extracellular] => Fumarate [cytosol] + H+ [cytosol]

86. 5-Fluorouracil transport via Faciliated Diffusion
   5-Fluorouracil [extracellular] <=> 5-Fluorouracil [cytosol]

87. 5-fluorocytosine transport via Faciliated Diffusion
   5-Fluorocytosine [extracellular] <=> 5-Fluorocytosine [cytosol]

88. Beta-glucuronidase reaction product export R406
   R406 [cytosol] => R406 [extracellular]

89. Glucuronate transport in via proton symport (in),1-hydroxy S-ibuprofen-glucuronide
   1-hydroxy-S-ibuprofen-glucuronide [extracellular] + H+ [extracellular] => 1-hydroxy-S-ibuprofen-glucuronide [cytosol] + H+ [cytosol]

90. Beta-glucuronidase reaction product export,1-hydroxy S-ibuprofen
   1-hydroxy-S-ibuprofen [cytosol] => 1-hydroxy-S-ibuprofen [extracellular]

91. Glucuronate transport in via proton symport 1-OH-midazolam-glucuronide
   1-OH-midazolam-glucuronide [extracellular] + H+ [extracellular] => 1-OH-midazolam-glucuronide [cytosol] + H+ [cytosol]

92. Beta-glucuronidase reaction product export 1-OH-midazolam
   1-OH-midazolam [cytosol] => 1-OH-midazolam [extracellular]

93. Glucuronate transport in via proton symport 2-hydroxy-atorvastatin-acyl-glucuronide
   2-hydroxy-atorvastatin-acyl-glucuronide [extracellular] + H+ [extracellular] => 2-hydroxy-atorvastatin-acyl-glucuronide [cytosol] + H+ [cytosol]

94. Beta-glucuronidase reaction product export 2-hydroxy-atorvastatin-acid / ortho-hydroxy-atorvastatin acid
   2-hydroxy-atorvastatin acid / ortho-hydroxy-atorvastatin acid [cytosol] => 2-hydroxy-atorvastatin acid / ortho-hydroxy-atorvastatin acid [extracellular]

95. Glucuronate transport in via proton symport 2-hydroxy-atorvastatin-lactone-glucuronide
   2-hydroxy-atorvastatin-lactone-glucuronide [extracellular] + H+ [extracellular] => 2-hydroxy-atorvastatin-lactone-glucuronide [cytosol] + H+ [cytosol]

96. Beta-glucuronidase reaction product export 2-hydroxy-atorvastatin-lactone / ortho-hydroxy-atorvastatin lactone
   2-hydroxy-atorvastatin-lactone / ortho-hydroxy-atorvastatin lactone [cytosol] => 2-hydroxy-atorvastatin-lactone / ortho-hydroxy-atorvastatin lactone [extracellular]

97. Glucuronate transport in via proton symport (in),2-hydroxy S-ibuprofen-glucuronide
   2-hydroxy-S-ibuprofen-glucuronide [extracellular] + H+ [extracellular] => 2-hydroxy-S-ibuprofen-glucuronide [cytosol] + H+ [cytosol]

98. Beta-glucuronidase reaction product export,2-hydroxy-S-ibuprofen
   2-hydroxy-S-ibuprofen [cytosol] => 2-hydroxy-S-ibuprofen [extracellular]

99. Glucuronate transport in via proton symport 2-Hydroxy Carbamazepine Glucuronide
   2-Hydroxy Carbamazepine Glucuronide [extracellular] + H+ [extracellular] => 2-Hydroxy Carbamazepine Glucuronide [cytosol] + H+ [cytosol]

100. Beta-glucuronidase reaction product export 2-Hydroxycarbamazepine
   2-Hydroxycarbamazepine [cytosol] => 2-Hydroxycarbamazepine [extracellular]

101. Glucuronate transport in via proton symport 2-Hydroxymetronidazole Glucuronide
   2-Hydroxymetronidazole Glucuronide [extracellular] + H+ [extracellular] => 2-Hydroxymetronidazole Glucuronide [cytosol] + H+ [cytosol]

102. Beta-glucuronidase reaction product export 2-Hydroxymetronidazole
   2-Hydroxymetronidazole [cytosol] => 2-Hydroxymetronidazole [extracellular]

103. Glucuronate transport in via proton symport (in),3-hydroxy S-ibuprofen-glucuronide
   3-hydroxy-S-ibuprofen-glucuronide [extracellular] + H+ [extracellular] => 3-hydroxy-S-ibuprofen-glucuronide [cytosol] + H+ [cytosol]

104. Beta-glucuronidase reaction product export,3-hydroxy S-ibuprofen
   3-hydroxy-S-ibuprofen [cytosol] => 3-hydroxy-S-ibuprofen [extracellular]

105. Beta-glucuronidase reaction product export 3-methoxy-acetaminophen
   3-methoxy-acetaminophen [cytosol] => 3-methoxy-acetaminophen [extracellular]

106. Glucuronate transport in via proton symport 3-Hydroxy Carbamazepine Glucuronide
   3-Hydroxy Carbamazepine Glucuronide [extracellular] + H+ [extracellular] => 3-Hydroxy Carbamazepine Glucuronide [cytosol] + H+ [cytosol]

107. Beta-glucuronidase reaction product export 3-Hydroxycarbamazepine
   3-Hydroxycarbamazepine [cytosol] => 3-Hydroxycarbamazepine [extracellular]

108. Glucuronate transport in via proton symport 3-Hydroxydesloratadine Glucuronide
   3-Hydroxydesloratadine Glucuronide [extracellular] + H+ [extracellular] => 3-Hydroxydesloratadine Glucuronide [cytosol] + H+ [cytosol]

109. Beta-glucuronidase reaction product export 3-Hydroxydesloratadine
   3-Hydroxydesloratadine [cytosol] => 3-Hydroxydesloratadine [extracellular]

110. Glucuronate transport in via proton symport 3-Hydroxy N-Desethylamiodarone Glucuronide (3-Hydroxy_MDEA_Glc) (M15)
   3-Hydroxy-N-desethylamiodarone Glucuronide (3-Hydroxy-MDEA-Glc) (M15) [extracellular] + H+ [extracellular] => 3-Hydroxy-N-desethylamiodarone Glucuronide (3-Hydroxy-MDEA-Glc) (M15) [cytosol] + H+ [cytosol]

111. Beta-glucuronidase reaction product export 3-Hydroxy N-Desethylamiodarone (3-Hydroxy_MDEA) (M8)
   3-Hydroxy-N-desethylamiodarone (3-Hydroxy-MDEA) (M8) [cytosol] => 3-Hydroxy-N-desethylamiodarone (3-Hydroxy-MDEA) (M8) [extracellular]

112. Glucuronate transport in via proton symport 3-Hydroxymorphinan O-Glucuronide
   3-Hydroxymorphinan O-Glucuronide [extracellular] + H+ [extracellular] => 3-Hydroxymorphinan O-Glucuronide [cytosol] + H+ [cytosol]

113. Beta-glucuronidase reaction product export 3-Hydroxymorphinan
   3-Hydroxymorphinan [cytosol] => 3-Hydroxymorphinan [extracellular]

114. Glucuronate transport in via proton symport 4-Dehydroxytempol 1-O-Glucuronide
   4-Dehydroxytempol 1-O-Glucuronide [extracellular] + H+ [extracellular] => 4-Dehydroxytempol 1-O-Glucuronide [cytosol] + H+ [cytosol]

115. Beta-glucuronidase reaction product export 4-Dehydroxytempol
   4-Dehydroxytempol [cytosol] => 4-Dehydroxytempol [extracellular]

116. Glucuronate transport in via proton symport 4-OH-midazolam-glucuronide
   4-OH-midazolam-glucuronide [extracellular] + H+ [extracellular] => 4-OH-midazolam-glucuronide [cytosol] + H+ [cytosol]

117. Beta-glucuronidase reaction product export 4-OH-midazolam
   4-OH-midazolam [cytosol] => 4-OH-midazolam [extracellular]

118. Glucuronate transport in via proton symport 4-Hydroxydiclofenac Glucuronide
   4-Hydroxydiclofenac Glucuronide [extracellular] + H+ [extracellular] => 4-Hydroxydiclofenac Glucuronide [cytosol] + H+ [cytosol]

119. Beta-glucuronidase reaction product export 4-Hydroxydiclofenac
   4-Hydroxydiclofenac [cytosol] => 4-Hydroxydiclofenac [extracellular]

120. Glucuronate transport in via proton symport 4-Hydroxybenzyl Ketoprofen Glucuronide
   4-Hydroxybenzyl Ketoprofen Glucuronide [extracellular] + H+ [extracellular] => 4-Hydroxybenzyl Ketoprofen Glucuronide [cytosol] + H+ [cytosol]

121. Beta-glucuronidase reaction product export 4-Hydroxybenzyl Ketoprofen
   4-Hydroxybenzyl Ketoprofen [cytosol] => 4-Hydroxybenzyl Ketoprofen [extracellular]

122. Glucuronate transport in via proton symport 4-Hydroxy Levamisole Glucuronide
   4-Hydroxy Levamisole Glucuronide [extracellular] + H+ [extracellular] => 4-Hydroxy Levamisole Glucuronide [cytosol] + H+ [cytosol]

123. Beta-glucuronidase reaction product export 4-Hydroxy Levamisole (M1)
   4-Hydroxy Levamisole (M1) [cytosol] => 4-Hydroxy Levamisole (M1) [extracellular]

124. Glucuronate transport in via proton symport 4-Hydroxymethamphetamine Glucuronide
   4-Hydroxymethamphetamine Glucuronide [extracellular] + H+ [extracellular] => 4-Hydroxymethamphetamine Glucuronide [cytosol] + H+ [cytosol]

125. Beta-glucuronidase reaction product export 4-Hydroxymethamphetamine
   4-Hydroxymethamphetamine [cytosol] => 4-Hydroxymethamphetamine [extracellular]

126. Glucuronate transport in via proton symport 4-Hydroxypropranolol Glucuronide
   4-Hydroxypropranolol Glucuronide [extracellular] + H+ [extracellular] => 4-Hydroxypropranolol Glucuronide [cytosol] + H+ [cytosol]

127. Beta-glucuronidase reaction product export 4-Hydroxypropanolol
   4-Hydroxypropanolol [cytosol] => 4-Hydroxypropanolol [extracellular]

128. Glucuronate transport in via proton symport 4-Hydroxy Triazolam Glucuronide
   4-Hydroxy Triazolam Glucuronide [extracellular] + H+ [extracellular] => 4-Hydroxy Triazolam Glucuronide [cytosol] + H+ [cytosol]

129. Beta-glucuronidase reaction product export 4-Hydroxytriazolam
   4-Hydroxytriazolam [cytosol] => 4-Hydroxytriazolam [extracellular]

130. Glucuronate transport in via proton symport 4-Hydroxyvoriconazole Glucuronide
   4-Hydroxyvoriconazole Glucuronide [extracellular] + H+ [extracellular] => 4-Hydroxyvoriconazole Glucuronide [cytosol] + H+ [cytosol]

131. Beta-glucuronidase reaction product export 4-Hydroxyvoriconazole
   4-Hydroxyvoriconazole [cytosol] => 4-Hydroxyvoriconazole [extracellular]

132. Glucuronate transport in via proton symport 5-hydroxy-fluvastatin-glucuronide
   5-hydroxy-fluvastatin-glucuronide [extracellular] + H+ [extracellular] => 5-hydroxy-fluvastatin-glucuronide [cytosol] + H+ [cytosol]

133. Beta-glucuronidase reaction product export 5-hydroxy-fluvastatin
   5-hydroxy-fluvastatin [cytosol] => 5-hydroxy-fluvastatin [extracellular]

134. Glucuronate transport in via proton symport 5-Hydroxy-Sulfapyridine-O-Glucuronide
   5-Hydroxy-Sulfapyridine-O-Glucuronide [extracellular] + H+ [extracellular] => 5-Hydroxy-Sulfapyridine-O-Glucuronide [cytosol] + H+ [cytosol]

135. Beta-glucuronidase reaction product export 5-Hydroxy-Sulfapyridine
   5-Hydroxy-Sulfapyridine [cytosol] => 5-Hydroxy-Sulfapyridine [extracellular]

136. Glucuronate transport in via proton symport 6-beta-OH-gliclazide-glucuronide
   6-beta-OH-gliclazide-glucuronide [extracellular] + H+ [extracellular] => 6-beta-OH-gliclazide-glucuronide [cytosol] + H+ [cytosol]

137. Beta-glucuronidase reaction product export 6-beta-OH-gliclazide
   6-beta-OH-gliclazide [cytosol] => 6-beta-OH-gliclazide [extracellular]

138. Glucuronate transport in via proton symport 6-hydroxy-fluvastatin-glucuronide
   6-hydroxy-fluvastatin-glucuronide [extracellular] + H+ [extracellular] => 6-hydroxy-fluvastatin-glucuronide [cytosol] + H+ [cytosol]

139. Beta-glucuronidase reaction product export 6-hydroxy-fluvastatin
   6-hydroxy-fluvastatin [cytosol] => 6-hydroxy-fluvastatin [extracellular]

140. Glucuronate transport in via proton symport (in),7-beta-OH-gliclazide-glucuronide
   7-beta-OH-gliclazide-glucuronide [extracellular] + H+ [extracellular] => 7-beta-OH-gliclazide-glucuronide [cytosol] + H+ [cytosol]

141. Beta-glucuronidase reaction product export,7-beta-OH-gliclazide
   7-beta-OH-gliclazide [cytosol] => 7-beta-OH-gliclazide [extracellular]

142. Glucuronate transport in via proton symport 7-hydroxy-Efavirenz Glucuronide
   7-hydroxy-Efavirenz Glucuronide [extracellular] + H+ [extracellular] => 7-hydroxy-Efavirenz Glucuronide [cytosol] + H+ [cytosol]

143. Beta-glucuronidase reaction product export 7-hydroxy-Efavirenz
   7-hydroxy-Efavirenz [cytosol] => 7-hydroxy-Efavirenz [extracellular]

144. Glucuronate transport in via proton symport 8 14-Dihydroxyefavirenz Glucuronide
   8,14-Dihydroxyefavirenz Glucuronide [extracellular] + H+ [extracellular] => 8,14-Dihydroxyefavirenz Glucuronide [cytosol] + H+ [cytosol]

145. Beta-glucuronidase reaction product export 8 14-Dihydroxyefavirenz
   8,14-Dihydroxyefavirenz [cytosol] => 8,14-Dihydroxyefavirenz [extracellular]

146. Glucuronate transport in via proton symport 8-hydroxy-Efavirenz Glucuronide
   8-hydroxy-Efavirenz Glucuronide [extracellular] + H+ [extracellular] => 8-hydroxy-Efavirenz Glucuronide [cytosol] + H+ [cytosol]

147. Beta-glucuronidase reaction product export 8-hydroxy-Efavirenz
   8-hydroxy-Efavirenz [cytosol] => 8-hydroxy-Efavirenz [extracellular]

148. Glucuronate transport in via proton symport Acetaminophen glucuronide
   Acetaminophen glucuronide [extracellular] + H+ [extracellular] => Acetaminophen glucuronide [cytosol] + H+ [cytosol]

149. Glucuronate transport in via proton symport Acetaminophen Glucuronide
   Acetaminophen Glucuronide [extracellular] + H+ [extracellular] => Acetaminophen Glucuronide [cytosol] + H+ [cytosol]

150. Beta-glucuronidase reaction product export Acetaminophen
   Acetaminophen/ paracetamol [cytosol] => Acetaminophen/ paracetamol [extracellular]

151. Glucuronate transport in via proton symport Acetyl 4-Aminobenzoylglycine Glucuronide
   Acetyl 4-Aminobenzoylglycine Glucuronide [extracellular] + H+ [extracellular] => Acetyl 4-Aminobenzoylglycine Glucuronide [cytosol] + H+ [cytosol]

152. Beta-glucuronidase reaction product export Acetyl 4-Aminobenzoylglycine
   Acetyl 4-Aminobenzoylglycine [cytosol] => Acetyl 4-Aminobenzoylglycine [extracellular]

153. Glucuronate transport in via proton symport 4-Hydroxyalprazolam Glucuronide
   4-Hydroxyalprazolam Glucuronide [extracellular] + H+ [extracellular] => 4-Hydroxyalprazolam Glucuronide [cytosol] + H+ [cytosol]

154. Beta-glucuronidase reaction product export 4-Hydroxyalprazolam
   4-Hydroxyalprazolam [cytosol] => 4-Hydroxyalprazolam [extracellular]

155. Glucuronate transport in via proton symport Alpha-Hydroxyalprazolam Glucuronide
   Alpha-Hydroxyalprazolam Glucuronide [extracellular] + H+ [extracellular] => Alpha-Hydroxyalprazolam Glucuronide [cytosol] + H+ [cytosol]

156. Beta-glucuronidase reaction product export Alpha-Hydroxyalprazolam
   Alpha-Hydroxyalprazolam [cytosol] => Alpha-Hydroxyalprazolam [extracellular]

157. Glucuronate transport in via proton symport Desmethylalfentanil Glucuronide (AM14 Glucuronide)
   Desmethylalfentanil Glucuronide (AM14 Glucuronide) [extracellular] + H+ [extracellular] => Desmethylalfentanil Glucuronide (AM14 Glucuronide) [cytosol] + H+ [cytosol]

158. Beta-glucuronidase reaction product export Desmethylalfentanil (AM14)
   Desmethylalfentanil (AM14) [cytosol] => Desmethylalfentanil (AM14) [extracellular]

159. Beta-glucuronidase reaction product export AM1c (cyclosporine)
   AM1c (cyclosporine) [cytosol] => AM1c (cyclosporine) [extracellular]

160. Glucuronate transport in via proton symport AM1c-glucuronide (cyclosporine)
   AM1c-glucuronide (cyclosporine) [extracellular] + H+ [extracellular] => AM1c-glucuronide (cyclosporine) [cytosol] + H+ [cytosol]

161. Glucuronate transport in via proton symport N-(4-Hydroxyphenyl)Propanamide Glucuronide (AM5 Glucuronide)
   N-(4-Hydroxyphenyl)Propanamide Glucuronide (AM5 Glucuronide) [extracellular] + H+ [extracellular] => N-(4-Hydroxyphenyl)Propanamide Glucuronide (AM5 Glucuronide) [cytosol] + H+ [cytosol]

162. Beta-glucuronidase reaction product export N-(4-Hydroxyphenyl)Propanamide (AM5)
   N-(4-Hydroxyphenyl)Propanamide (AM5) [cytosol] => N-(4-Hydroxyphenyl)Propanamide (AM5) [extracellular]

163. Glucuronate transport in via proton symport Desmethylnoralfentanil Glucuronide (AM6 Glucuronide)
   Desmethylnoralfentanil Glucuronide (AM6 Glucuronide) [extracellular] + H+ [extracellular] => Desmethylnoralfentanil Glucuronide (AM6 Glucuronide) [cytosol] + H+ [cytosol]

164. Beta-glucuronidase reaction product export Desmethylnoralfentanil (AM6)
   Desmethylnoralfentanil (AM6) [cytosol] => Desmethylnoralfentanil (AM6) [extracellular]

165. Glucuronate transport in via proton symport Carboxylamiodarone Glucuronide (M19)
   Carboxylamiodarone Glucuronide (M19) [extracellular] + H+ [extracellular] => Carboxylamiodarone Glucuronide (M19) [cytosol] + H+ [cytosol]

166. Beta-glucuronidase reaction product export Carboxylamiodarone (M12)
   Carboxylamiodarone (M12) [cytosol] => Carboxylamiodarone (M12) [extracellular]

167. Glucuronate transport in via proton symport Amiodarone Glucuronide (M16)
   Amiodarone Glucuronide (M16) [extracellular] + H+ [extracellular] => Amiodarone Glucuronide (M16) [cytosol] + H+ [cytosol]

168. Beta-glucuronidase reaction product export Amiodarone
   Amiodarone [cytosol] => Amiodarone [extracellular]

169. Glucuronate transport in via proton symport Amantadine M6 Glucuronide
   Amantadine M6 Glucuronide [extracellular] + H+ [extracellular] => Amantadine M6 Glucuronide [cytosol] + H+ [cytosol]

170. Beta-glucuronidase reaction product export Oxidation Product Of M3 M6
   Oxidation Product Of M3 M6 [cytosol] => Oxidation Product Of M3 M6 [extracellular]

171. Glucuronate transport in via proton symport 4-Aminobenzoylglycine Glucuronide
   4-Aminobenzoylglycine Glucuronide [extracellular] + H+ [extracellular] => 4-Aminobenzoylglycine Glucuronide [cytosol] + H+ [cytosol]

172. Beta-glucuronidase reaction product export 4-Aminobenzoylglycine
   4-Aminobenzoylglycine [cytosol] => 4-Aminobenzoylglycine [extracellular]

173. Beta-glucuronidase reaction product export atorvastatin-acid
   Atorvastatin acid [cytosol] => Atorvastatin acid [extracellular]

174. Glucuronate transport in via proton symport atorvastatin-acyl-glucuronide / G2
   Atorvastatin-acyl-glucuronide / G2 [extracellular] + H+ [extracellular] => Atorvastatin-acyl-glucuronide / G2 [cytosol] + H+ [cytosol]

175. Glucuronate transport in via proton symport atorvastatin-ether-glucuronide -G1
   Atorvastatin-ether-glucuronide -G1 [extracellular] + H+ [extracellular] => Atorvastatin-ether-glucuronide -G1 [cytosol] + H+ [cytosol]

176. Glucuronate transport in via proton symport atorvastatin-lactone-ether-glucuronide / G3
   Atorvastatin-lactone-ether-glucuronide / G3 [extracellular] + H+ [extracellular] => Atorvastatin-lactone-ether-glucuronide / G3 [cytosol] + H+ [cytosol]

177. Beta-glucuronidase reaction product export atorvastatin-lactone
   Atorvastatin-lactone [cytosol] => Atorvastatin-lactone [extracellular]

178. Glucuronate transport in via proton symport Bis-(P-Hydroxy-Phenyl)-Pyridyl-2-Methane Glucuronide
   Bis-(P-Hydroxy-Phenyl)-Pyridyl-2-Methane Glucuronide [extracellular] + H+ [extracellular] => Bis-(P-Hydroxy-Phenyl)-Pyridyl-2-Methane Glucuronide [cytosol] + H+ [cytosol]

179. Beta-glucuronidase reaction product export (Bis-(P-Hydroxyphenyl)-Pyridyl-2-Methane
   (Bis-(P-Hydroxyphenyl)-Pyridyl-2-Methane [cytosol] => (Bis-(P-Hydroxyphenyl)-Pyridyl-2-Methane [extracellular]

180. Beta-glucuronidase reaction product export BILR 355
   BILR 355 [cytosol] => BILR 355 [extracellular]

181. Glucuronate transport in via proton symport BILR M10
   BILR M10 [extracellular] + H+ [extracellular] => BILR M10 [cytosol] + H+ [cytosol]

182. Glucuronate transport in via proton symport BILR M12
   BILR M12 [extracellular] + H+ [extracellular] => BILR M12 [cytosol] + H+ [cytosol]

183. Beta-glucuronidase reaction product export BILR M14
   BILR M14 [cytosol] => BILR M14 [extracellular]

184. Glucuronate transport in via proton symport BILR M15
   BILR M15 [extracellular] + H+ [extracellular] => BILR M15 [cytosol] + H+ [cytosol]

185. Glucuronate transport in via proton symport BILR M16
   BILR M16 [extracellular] + H+ [extracellular] => BILR M16 [cytosol] + H+ [cytosol]

186. Beta-glucuronidase reaction product export BILR M7
   BILR M7 [cytosol] => BILR M7 [extracellular]

187. Glucuronate transport in via proton symport Bosentan Glucuronide
   Bosentan Glucuronide [extracellular] + H+ [extracellular] => Bosentan Glucuronide [cytosol] + H+ [cytosol]

188. Beta-glucuronidase reaction product export Bosentan
   Bosentan [cytosol] => Bosentan [extracellular]

189. Glucuronate transport in via proton symport Benzoic Acid Glucuronide
   Benzoic Acid Glucuronide [extracellular] + H+ [extracellular] => Benzoic Acid Glucuronide [cytosol] + H+ [cytosol]

190. Glucuronate transport in via proton symport (in),S-carboxy ibuprofen glucuronide
   S-carboxy ibuprofen glucuronide [extracellular] + H+ [extracellular] => S-carboxy ibuprofen glucuronide [cytosol] + H+ [cytosol]

191. Beta-glucuronidase reaction product export,S-carboxy ibuprofen
   S-carboxy ibuprofen [cytosol] => S-carboxy ibuprofen [extracellular]

192. Glucuronate transport in via proton symport Carbamazepine Glucuronide
   Carbamazepine Glucuronide [extracellular] + H+ [extracellular] => Carbamazepine Glucuronide [cytosol] + H+ [cytosol]

193. Beta-glucuronidase reaction product export Carbamazepine
   Carbamazepine [cytosol] => Carbamazepine [extracellular]

194. Glucuronate transport in via proton symport CD6168 Glucuronide
   CD6168 Glucuronide [extracellular] + H+ [extracellular] => CD6168 Glucuronide [cytosol] + H+ [cytosol]

195. Beta-glucuronidase reaction product export CD6168
   CD6168 [cytosol] => CD6168 [extracellular]

196. Glucuronate transport in via proton symport Chloramphenicol 3-Glucuronide
   Chloramphenicol 3-Glucuronide [extracellular] + H+ [extracellular] => Chloramphenicol 3-Glucuronide [cytosol] + H+ [cytosol]

197. Glucuronate transport in via proton symport Carboxycelecoxib Glucuronide
   Carboxycelecoxib Glucuronide [extracellular] + H+ [extracellular] => Carboxycelecoxib Glucuronide [cytosol] + H+ [cytosol]

198. Beta-glucuronidase reaction product export Carboxycelecoxib
   Carboxycelecoxib [cytosol] => Carboxycelecoxib [extracellular]

199. Glucuronate transport in via proton symport Celecoxib Glucuronide
   Celecoxib Glucuronide [extracellular] + H+ [extracellular] => Celecoxib Glucuronide [cytosol] + H+ [cytosol]

200. Beta-glucuronidase reaction product export Celecoxib
   Celecoxib [cytosol] => Celecoxib [extracellular]

201. Beta-glucuronidase reaction product export Clopidogrel Carboxylic Acid
   Clopidogrel Carboxylic Acid [cytosol] => Clopidogrel Carboxylic Acid [extracellular]

202. Glucuronate transport in via proton symport Clopidogrel Acyl-Beta-D-Glucuronide
   Clopidogrel Acyl-Beta-D-glucuronide [extracellular] + H+ [extracellular] => Clopidogrel Acyl-Beta-D-glucuronide [cytosol] + H+ [cytosol]

203. Beta-glucuronidase reaction product export cerivastatin-M1
   Cerivastatin-M1 [cytosol] => Cerivastatin-M1 [extracellular]

204. Beta-glucuronidase reaction product export cerivastatin-M23
   Cerivastatin-M23 [cytosol] => Cerivastatin-M23 [extracellular]

205. Glucuronate transport in via proton symport cerivastatin-M1-glucuronide
   Cerivastatin-M1-glucuronide [extracellular] + H+ [extracellular] => Cerivastatin-M1-glucuronide [cytosol] + H+ [cytosol]

Subsystem: Transport, extracellular